2702.99 (emmamglass/bacterialvaginosis_interactions): Propanoate metabolism
Organism: Gardnerella vaginalis
5 reactions and 6 genes.
The model file names no subsystems; reactions are grouped by the subsystem or pathway that their identifiers have in BiGG, VMH, KEGG or MetaCyc, so a group may be only a fragment of its pathway.
Gene identifiers with a prefix, such as gvh:HMPREF9231_0976, appear to be sequence matches in KEGG and can belong to other species.

reaction | equation | compartment | EC | gene rule | PMID
ATP:propanoate phosphotransferase | Propionate + ATP <-> Propionyl phosphate + ADP | cytosol | 2.7.2.1, 2.7.2.15 | gvh:HMPREF9231_0976 | -
PTAALT-RXN | Phosphate + Propionyl-CoA <-> CoA + Propionyl phosphate | cytosol | 2.3.1.-, 2.3.1.222, 2.3.1.8 | gvh:HMPREF9231_0975 | -
Propane-1,2-diol:NAD+ oxidoreductase | 1,2-Propanediol + NAD <-> L-Lactaldehyde + NADH + H+ | cytosol | 1.1.1.77 | gvh:HMPREF9231_0868 | -
2-Hydroxybutyrate:NAD+ oxidoreductase | 2-Hydroxybutyrate + NAD <-> NADH + H+ + 2-Oxobutyrate | cytosol | 1.1.1.27 | gvg:HMPREF0421_20527 or gva:HMPREF0424_0663 | -
2-Oxobutanoate formate lyase | CoA + 2-Oxobutyrate <-> Propionyl-CoA + Formate | cytosol | 2.3.1.-, 2.3.1.54 | gvg:HMPREF0421_20633 | -

Genes: gvh:HMPREF9231_0976, gvg:HMPREF0421_20633, gvh:HMPREF9231_0868, gvg:HMPREF0421_20527, gva:HMPREF0424_0663, gvh:HMPREF9231_0975